Benzoate degradation - Paenibacillus sp. FSL H7-0357
KEGG pathway paeh00362
Organism: Paenibacillus sp. FSL H7-0357 (Prokaryotes > Bacteria > Bacilli > Paenibacillus)
Projected from a reference pathway through KEGG orthologs, so not all of it need apply to this organism.
Class: Metabolism > Xenobiotics biodegradation and metabolism

Reactions:
  Cyclohexane-1-carboxylate => trans-4-Hydroxycyclohexanecarboxylate. Cyclohexane-1-carboxylate + 2 Reduced ferredoxin + Oxygen + 2 H+ <=> trans-4-Hydroxycyclohexanecarboxylate + 2 Oxidized ferredoxin + H2O (R13327, EC 1.14.15.40). Catalysed by ferredoxin, 2Fe-2S: H70357_23705.
  Catechol => 2-Hydroxymuconate semialdehyde. Catechol + Oxygen <=> 2-Hydroxymuconate semialdehyde (R00816, EC 1.13.11.2). Catalysed by catechol 2,3-dioxygenase: H70357_14530.
  4-Hydroxy-2-oxopentanoate => Acetaldehyde + Pyruvate. Acetaldehyde + Pyruvate <=> 4-Hydroxy-2-oxopentanoate (R00750, EC 4.1.3.39). Catalysed by 4-hydroxy 2-oxovalerate aldolase: H70357_07320.
  2-Carboxy-2,5-dihydro-5-oxofuran-2-acetate <=> 2-Oxo-2,3-dihydrofuran-5-acetate. 2-Carboxy-2,5-dihydro-5-oxofuran-2-acetate <=> 2-Oxo-2,3-dihydrofuran-5-acetate + CO2 (R03470, EC 4.1.1.44). Catalysed by 4-carboxymuconolactone decarboxylase: H70357_11775, H70357_26055.
  (S)-3-Hydroxybutanoyl-CoA => Acetoacetyl-CoA. (S)-3-Hydroxybutanoyl-CoA + NADP+ <=> Acetoacetyl-CoA + NADPH + H+ (R01976, EC 1.1.1.157). Catalysed by 3-hydroxybutyryl-CoA dehydrogenase: H70357_19035, H70357_23415.
  Acetoacetyl-CoA => Acetyl-CoA. 2 Acetyl-CoA <=> CoA + Acetoacetyl-CoA (R00238, EC 2.3.1.9). Catalysed by acetyl-CoA C-acetyltransferase: H70357_17535, H70357_28080.
  3-Sulfocatechol => 2-Hydroxymuconate. 3-Sulfocatechol + Oxygen + H2O <=> 2-Hydroxymuconate + Sulfite (R07795, EC 1.13.11.2). Catalysed by catechol 2,3-dioxygenase: H70357_14530.
